One subsystem of AGORA2 Enterococcus faecium 9830565 4, a genome-scale metabolic model of Enterococcus faecium 9830565 4, version 2.01: 4 reactions and 2 genes.

1. Glycochenodeoxycholate hydrolysis by bile salt hydrolase (EC 3.5.1.24)
   glycochenodeoxycholate + H2O → chenodeoxycholate + Glycine + H+  (extracellular space)
   Genes: 1157437.3.1645.peg or 1157437.3.1687.peg

2. Glycocholate hydrolysis by bile salt hydrolase (EC 3.5.1.24)
   glycocholate + H2O → Cholate + Glycine + H+  (extracellular space)
   Genes: 1157437.3.1645.peg or 1157437.3.1687.peg

3. Taurochenodeoxycholate hydrolysis by bile salt hydrolase (EC 3.5.1.24, EC 3.5.1.74)
   H2O + taurochenodeoxycholate → chenodeoxycholate + H+ + Taurine  (extracellular space)
   Genes: 1157437.3.1645.peg or 1157437.3.1687.peg

4. Taurocholate hydrolysis by bile salt hydrolase (EC 3.5.1.24)
   H2O + taurocholate → Cholate + H+ + Taurine  (extracellular space)
   Genes: 1157437.3.1645.peg or 1157437.3.1687.peg

Subsystem: Bile acid metabolism